combined_model (LewisLabUCSD/celegans_reconciliation): L-ascorbate biosynthesis
Organism: an organism or community that the file does not name
4 reactions and 6 genes.

- L-gulono-1,4-lactone + H2O <-> L-Gulonate + H+ in the cytosol. GLNLASE_c (EC 3.1.1.17), no gene assigned.
- H2O + UDP-D-glucuronate -> H+ + UDP + D-Glucuronate in the cytosol. UDP-glucuronate glucuronohydrolase (EC 2.4.1.17), encoded by (ugt-56) or (ugt-55) or (ugt-61) or (ugt-58) or (ugt-48) or (ugt-46). proteins: T04H1.8, T04H1.7, F39G3.1, F35H8.6, C18C4.3, B0310.5
- L-gulono-1,4-lactone + O2 -> Hydrogen peroxide + L-xylo-hexulonolactone in the cytosol. L-gulonolactone oxidase (EC 1.1.3.8), no gene assigned.
- L-xylo-hexulonolactone -> 2 H+ + L-ascorbate in the cytosol. RXN3DJ_13_c, no gene assigned. Spontaneous reaction